One subsystem of iCBI665 (maranasgroup/iCTH669), a genome-scale metabolic model of an organism or community that the file does not name: 4 reactions and 6 genes.
The model file names no subsystems; reactions are grouped by the subsystem or pathway that their identifiers have in BiGG, VMH, KEGG or MetaCyc, so a group may be only a fragment of its pathway.

- Citraconate + H2O ⇌ D erythro 3 Methylmalate in the cytosol_0. 3-methylmalate hydratase (EC 4.2.1.35), encoded by CLO1313_RS14655_CDS_1 or CLO1313_RS14650_CDS_1. KEGG R03898; MetaNetX MNXR15483.
- Acetyl CoA + H2O + Pyruvate → Citramalate + CoA + H plus in the cytosol_0. Citramalate synthase (EC 2.3.1.182), encoded by CLO1313_RS04395_CDS_1 or CLO1313_RS00545_CDS_1. KEGG R07399.
- LL 2 6 Diaminopimelate + 2 Oxoglutarate ⇌ L Glutamate + H2O + H plus + tetrahydrodipicolinate in the cytosol_0. LL-diaminopimelate aminotransferase (EC 2.6.1.83), encoded by CLO1313_RS03360_CDS_1. Rhea 23988, 23989, 23990, 23991; KEGG R07613; MetaNetX MNXR33992.
- N Acetylornithine + L Glutamate ⇌ N Acetyl L glutamate + Ornithine in the cytosol_0. Ornithine transacetylase (EC 2.3.1.35), encoded by CLO1313_RS10900_CDS_1. Rhea 15349, 15350, 15351, 15352; KEGG R02282; MetaNetX MNXR33559.

Genes: CLO1313_RS10900_CDS_1, CLO1313_RS14655_CDS_1, CLO1313_RS14650_CDS_1, CLO1313_RS04395_CDS_1, CLO1313_RS00545_CDS_1, CLO1313_RS03360_CDS_1

Subsystem: Amino Acid Metabolism